One subsystem of The Consensus Genome-Scale Metabolic Model of Yeast (hongzhonglu/digital_cell_course), a genome-scale metabolic model of Saccharomyces cerevisiae S288C: 12 reactions and 10 genes.

- H2O + NAD + hypotaurine => H+ + NADH + taurine in the cytoplasm. hypotaurine:NAD+ oxidoreductase (EC 1.8.1.3), no gene assigned. added after the Biolog update (PR #149); rhea:17385;cysteamine S-phosphate_P Source
- FMNH2 + oxygen + 2-hydroxyethane-1-sulfonate => FMN + glycolaldehyde + 2 H+ + H2O + sulphite in the cytoplasm. FMNH2-dependent alkanesulfonate monooxygenase (EC 1.14.14.5), no gene assigned. added after the Biolog update (PR #149); rhea:29715;2-hydroxyethane-1-sulfonate_S Source | model.S(601,3793) curated (PR #222)
- 4 H+ + 3 NADPH + sulphite => 3 H2O + hydrogen sulfide + 3 NADP(+) in the cytoplasm. sulfite reductase (NADPH2) (EC 1.8.1.2), encoded by MET10 and MET5. model.S(601,786) curated (PR #222)
- hydrogen sulfide + 2 oxygen => H+ + sulphate in the cytoplasm. Hydrogen sulfide oxidation, no gene assigned. added after the Biolog update (PR #149); general sulfur metabolism_S Source
- ATP + H+ + sulphate => 5'-adenylyl sulfate + diphosphate in the cytoplasm. sulfate adenylyltransferase (EC 2.7.7.4), encoded by MET3. PMID 197388.
- 5'-adenylyl sulfate + ATP => 3'-phospho-5'-adenylyl sulfate + ADP + H+ in the cytoplasm. adenylyl-sulfate kinase (EC 2.7.1.25), encoded by MET14. PMID 1654509.
- 3'-phospho-5'-adenylyl sulfate + TRX1 => adenosine 3',5'-bismonophosphate + H+ + sulphite + TRX1 disulphide in the cytoplasm. phosphoadenylyl-sulfate reductase (thioredoxin) (EC 1.8.4.8), encoded by (TRX2 and MET16) or (TRX1 and MET16). PMID 2203779. model.S(601,680) curated (PR #222)
- adenosine 3',5'-bismonophosphate + H2O => AMP + phosphate in the cytoplasm. 3',5'-bisphosphate nucleotidase (EC 3.1.3.7), encoded by MET22. PMID 7809627.
- TRX1 + 3-mercaptopyruvate <=> hydrogen sulfide + pyruvate + TRX1 disulphide in the cytoplasm. 3-mercaptopyruvate sulfurtransferase (EC 2.8.1.2), encoded by TUM1. Sulfur volatiles curation (PR #296)
- ADP + H+ + sulphate => 5'-adenylyl sulfate + phosphate in the cytoplasm. sulfate adenylyltransferase (ADP) (EC 2.7.7.5, 2.7.7.53), encoded by APA1. PMID 2556364.
- H2O + trithionate <=> sulphate + thiosulfate in the cytoplasm. trithionate thiosulfohydrolase (EC 3.12.1.1), no gene assigned. Sulfur volatiles curation (PR #296)
- 2-oxoglutarate + L-cysteine <=> L-glutamate + 3-mercaptopyruvate in the cytoplasm. L-cysteine:2-oxoglutarate aminotransferase (EC 2.6.1.1), no gene assigned. Sulfur volatiles curation (PR #296)

Genes: MET22, MET14, TRX2, MET16, TRX1, MET3, APA1, MET10, MET5, TUM1

Subsystem: Sulfur metabolism